2-arachidonoylglycerol biosynthesis in Isoalcanivorax pacificus
Subsystem of Alcanivorax-pacificus (paromita98/RECONSTRUCTION-OF-GENOME-SCALE-METABOLIC-MODEL), a genome-scale metabolic model of Isoalcanivorax pacificus. It holds 25 reactions.

1. 3-sn-phosphatidate phosphohydrolase (rxn04376_c0), EC 3.1.3.4
   H2O + Sphinganine 1-phosphate -> Phosphate + Sphinganine  (cytosol)

2. 3-sn-phosphatidate phosphohydrolase (rxn04377_c0), EC 3.1.3.4
   H2O + Sphingosine 1-phosphate -> Phosphate + H+ + Sphingoid  (cytosol)

3. 3-sn-phosphatidate phosphohydrolase (rxn04378_c0), EC 3.1.3.4
   H2O + Ceramide phosphate -> Phosphate + H+ + Ceramide  (cytosol)

4. Phosphatidylcholine cholinephosphohydrolase (rxn05964_c0), EC 3.1.4.3
   H2O + Lecithin -> H+ + Phosphocholine + 1,2-Diacyl-sn-glycerol  (cytosol)

5. Phosphatidylglycerol cholinephosphohydrolase (rxn06079_c0), EC 3.1.4.3
   H2O + Phosphatidylglycerol -> H+ + Glycerol-3-phosphate + 1,2-Diacyl-sn-glycerol  (cytosol)

6. Phosphatidylethanolamine ethanolaminephosphohydrolase (rxn06087_c0), EC 3.1.4.3
   H2O + Phosphatidylethanolamine -> 1,2-Diacyl-sn-glycerol + Phosphoethanolamine  (cytosol)

7. 1,2-Diacyl-sn-glycerol 3-phosphate phosphohydrolase (rxn06138_c0), EC 3.1.3.4
   H2O + 1,2-diacyl-sn-glycerol 3-phosphate -> Phosphate + H+ + 1,2-Diacyl-sn-glycerol  (cytosol)

8. 1-Phosphatidyl-D-myo-inositol inositolphosphohydrolase (rxn06362_c0), EC 3.1.4.3
   H2O + 1-Phosphatidyl-myo-inositol -> H+ + 1,2-Diacyl-sn-glycerol + Inositol 1-phosphate  (cytosol)

9. 1-Phosphatidyl-1D-myo-inositol-4,5-bisphosphate inositoltrisphosphohydrolase (rxn06378_c0), EC 3.1.4.11
   H2O + Phosphatidylinositol-4,5-bisphosphate -> 1,2-Diacyl-sn-glycerol + Ins(1,4,5)P3  (cytosol)

10. 1-Alkyl-2-acyl-sn-glycero-3-phosphate phosphohydrolase (rxn06610_c0), EC 3.1.3.4
   H2O + 2-Acyl-1-alkyl-sn-glycero-3-phosphate -> Phosphate + H+ + 1-Alkyl-2-acylglycerol  (cytosol)

11. Plasmenylethanolamine ethanolamine phosphohydrolase (rxn07258_c0), EC 3.1.4.3
   H2O + Plasmenylethanolamine -> Phosphoethanolamine + 1-Alkenyl-2-acylglycerol  (cytosol)

12. Phosphatidate phosphatase (n-C12:0) (rxn09062_c0), EC 3.1.3.4
   H2O + 1,2-didodecanoyl-sn-glycerol 3-phosphate -> Phosphate + H+ + 1,2-Diacyl-sn-glycerol didodecanoyl  (cytosol)

13. Phosphatidate phosphatase (n-C14:0) (rxn09063_c0), EC 3.1.3.4
   H2O + 1,2-ditetradecanoyl-sn-glycerol 3-phosphate -> Phosphate + H+ + 1,2-Diacyl-sn-glycerol ditetradecanoyl  (cytosol)

14. Phosphatidate phosphatase (n-C14:1) (rxn09064_c0), EC 3.1.3.4
   H2O + 1,2-ditetradec-7-enoyl-sn-glycerol 3-phosphate -> Phosphate + H+ + 1,2-Diacyl-sn-glycerol ditetradec-7-enoyl  (cytosol)

15. Phosphatidate phosphatase (n-C16:0) (rxn09065_c0), EC 3.1.3.4
   H2O + 1,2-dihexadecanoyl-sn-glycerol 3-phosphate -> Phosphate + H+ + 1,2-Diacyl-sn-glycerol dihexadecanoyl  (cytosol)

16. Phosphatidate phosphatase (n-C16:1) (rxn09066_c0), EC 3.1.3.4
   H2O + 1,2-dihexadec-9-enoyl-sn-glycerol 3-phosphate -> Phosphate + H+ + 1,2-Diacyl-sn-glycerol dihexadec-9-enoyl  (cytosol)

17. Phosphatidate phosphatase (n-C18:0) (rxn09067_c0), EC 3.1.3.4
   H2O + 1,2-dioctadecanoyl-sn-glycerol 3-phosphate -> Phosphate + H+ + 1,2-Diacyl-sn-glycerol dioctadecanoyl  (cytosol)

18. Phosphatidate phosphatase (n-C18:1) (rxn09068_c0), EC 3.1.3.4
   H2O + 1,2-dioctadec-11-enoyl-sn-glycerol 3-phosphate -> Phosphate + H+ + 1,2-Diacyl-sn-glycerol dioctadec-11-enoyl  (cytosol)

19. isoheptadecanoyl-phosphatidic acid phosphatase (rxn10238_c0), EC 3.1.3.4
   H2O + 1,2-diisoheptadecanoyl-sn-glycerol 3-phosphate -> Phosphate + H+ + 1,2-Diisoheptadecanoyl-sn-glycerol  (cytosol)

20. anteisoheptadecanoyl-phosphatidic acid phosphatase (rxn10239_c0), EC 3.1.3.4
   H2O + 1,2-dianteisoheptadecanoyl-sn-glycerol 3-phosphate -> Phosphate + H+ + 1,2-Dianteisoheptadecanoyl-sn-glycerol  (cytosol)

21. isotetradecanoyl-phosphatidic acid phosphatase (rxn10240_c0), EC 3.1.3.4
   H2O + 1,2-diisotetradecanoyl-sn-glycerol 3-phosphate -> Phosphate + H+ + 1,2-Diisotetradecanoyl-sn-glycerol  (cytosol)

22. isopentadecanoyl-phosphatidic acid phosphatase (rxn10241_c0), EC 3.1.3.4
   H2O + 1,2-diisopentadecanoyl-sn-glycerol 3-phosphate -> Phosphate + H+ + 1,2-Diisopentadecanoyl-sn-glycerol  (cytosol)

23. anteisopentadecanoyl-phosphatidic acid phosphatase (rxn10242_c0), EC 3.1.3.4
   H2O + 1,2-dianteisopentadecanoyl-sn-glycerol 3-phosphate -> Phosphate + H+ + 1,2-Dianteisopentadecanoyl-sn-glycerol  (cytosol)

24. isohexadecanoyl-phosphatidic acid phosphatase (rxn10243_c0), EC 3.1.3.4
   H2O + 1,2-diisohexadecanoyl-sn-glycerol 3-phosphate -> Phosphate + H+ + 1,2-Diisohexadecanoyl-sn-glycerol  (cytosol)

25. phosphatidate phosphatase (rxn20572_c0), EC 3.1.3.4
   H2O + (2R)-2,3-bis(hexadecanoyloxy)propyl phosphate -> Phosphate + (2S)-3-hydroxypropane-1,2-diyl dihexadecanoate  (cytosol)